Heme synthesis in Enterococcus faecalis 7430821 4
Subsystem of AGORA2 Enterococcus faecalis 7430821 4, a genome-scale metabolic model of Enterococcus faecalis 7430821 4, version 2.01. It holds 7 reactions and 2 genes.

- Fe2+ + Protoporphyrin → 2 proton + Protoheme in the cytosol. Ferrochelatase, Cytosol, encoded by QAA_RS06755. MetaNetX MNXR70157.
- L-Glutamate 1-semialdehyde ⇌ 5-Amino-4-oxopentanoate in the cytosol. glutamate-1-semialdehyde aminotransferase (EC 5.4.3.8), no gene assigned. MetaNetX MNXR2422.
- 2 5-Amino-4-oxopentanoate → 2 Water + proton + Porphobilinogen in the cytosol. Porphobilinogen Synthase (EC 4.2.1.24), no gene assigned. Rhea 24067; KEGG R00036; MetaNetX MNXR103095.
- Water + 4 Porphobilinogen → Hydroxymethylbilane + 4 Ammonium in the cytosol. Hydroxymethylbilane Synthase (EC 2.5.1.61, 4.3.1.8), no gene assigned. Rhea 13188; KEGG R00084; MetaNetX MNXR100658.
- Hydroxymethylbilane → Water + Uroporphyrinogen III in the cytosol. Uroporphyrinogen-Iii Synthase (EC 4.2.1.75), no gene assigned. KEGG R03165; MetaNetX MNXR105139.
- 4 proton + Uroporphyrinogen III → 4 Carbon dioxide + Coproporphyrinogen III in the cytosol. Uroporphyrinogen Decarboxylase (Uroporphyrinogen Iii) (EC 4.1.1.37), no gene assigned. KEGG R03197; MetaNetX MNXR105140.
- Coproporphyrinogen III + 2 proton + O2 → 2 Carbon dioxide + 2 Water + Protoporphyrinogen IX in the cytosol. Coproporphyrinogen Oxidase (O2 Required) (EC 1.3.3.3), encoded by QAA_RS09565. Rhea 18260; KEGG R03220; MetaNetX MNXR96880.

Genes: QAA_RS09565, QAA_RS06755